Reactions with no subsystem in an organism or community that the file does not name (part 125 of 167)
Subsystem of consensus_com (YunliEricHsieh/IMIC), a genome-scale metabolic model of an organism or community that the file does not name. It holds 47517 reactions and 12005 genes.

- MNXM1 + MNXM738702 + MNXM831 => MNXM5 + MNXM1994 in the cytosol_13. MNXR109407_c13_r, encoded by HLV40_RS01860.
- 2 MNXM1 + MNXM738702 + MNXM3331 => H2O + MNXM5 + MNXM4077 in the cytosol_13. MNXR109459_c13_r, encoded by HLV40_RS00235 or HLV40_RS04580 or HLV40_RS04620 or HLV40_RS05375 or HLV40_RS09930 or HLV40_RS10285 or HLV40_RS11035 or HLV40_RS11535 or HLV40_RS12360 or HLV40_RS14380.
- 2 MNXM1 + MNXM738702 + MNXM6362 => H2O + MNXM5 + MNXM6361 in the cytosol_13. MNXR109745_c13_r, encoded by HLV40_RS00235 or HLV40_RS04580 or HLV40_RS04620 or HLV40_RS05375 or HLV40_RS09930 or HLV40_RS10285 or HLV40_RS11035 or HLV40_RS11535 or HLV40_RS12360 or HLV40_RS14380.
- 2 MNXM1 + MNXM738702 + MNXM4661 => H2O + MNXM5 + MNXM4040 in the cytosol_13. MNXR109746_c13_r, encoded by HLV40_RS00235 or HLV40_RS04580 or HLV40_RS04620 or HLV40_RS05375 or HLV40_RS09930 or HLV40_RS10285 or HLV40_RS11035 or HLV40_RS11535 or HLV40_RS12360 or HLV40_RS14380.
- MNXM1 + MNXM738702 + MNXM733586 => MNXM5 + MNXM733956 in the cytosol_13. MNXR153351_c13_r, encoded by HLV40_RS11865.
- MNXM1 + MNXM738702 + MNXM1105946 => MNXM5 + MNXM731619 in the cytosol_13. MNXR147413_c13_r, encoded by HLV40_RS09220 or HLV40_RS09340 and HLV40_RS15605.
- MNXM731619 => H2O + MNXM46924 in the cytosol_13. MNXR148062_c13, encoded by HLV40_RS15605.
- H2O + MNXM46924 => MNXM731619 in the cytosol_13. MNXR148062_c13_r, encoded by HLV40_RS15605.
- MNXM1 + MNXM738702 + MNXM733553 => MNXM5 + MNXM740827 in the cytosol_13. MNXR147860_c13_r, encoded by HLV40_RS10880.
- MNXM1 + MNXM733114 + MNXM728026 => MNXM1104274 + MNXM735038 in the cytosol_13. MNXR148356_c13_r, encoded by HLV40_RS12415.
- MNXM1104274 + MNXM735038 => MNXM1 + MNXM733114 + MNXM728026 in the cytosol_13. MNXR148356_c13, encoded by HLV40_RS12415.
- MNXM1 + MNXM91319 + MNXM741540 => H2O + MNXM740052 in the cytosol_13. MNXR148616_c13_r, encoded by HLV40_RS03590.
- H2O + MNXM740052 => MNXM1 + MNXM91319 + MNXM741540 in the cytosol_13. MNXR148616_c13, encoded by HLV40_RS03590.
- MNXM1 + MNXM738702 + MNXM3672 => MNXM5 + MNXM740317 in the cytosol_13. MNXR111662_c13_r, encoded by HLV40_RS04575.
- MNXM1 + MNXM738702 + MNXM5387 => MNXM5 + MNXM6555 in the cytosol_13. MNXR111663_c13_r, encoded by HLV40_RS04575.
- MNXM1 + MNXM738702 + MNXM6560 => MNXM5 + MNXM9503 in the cytosol_13. MNXR111664_c13_r, encoded by HLV40_RS04575.
- MNXM1 + MNXM26 + MNXM732924 => MNXM418 + MNXM741486 in the cytosol_13. MNXR152863_c13_r, encoded by HLV40_RS03285.
- MNXM418 + MNXM1094289 => MNXM26 + MNXM732925 in the cytosol_13. MNXR152864_c13, encoded by HLV40_RS03285 or HLV40_RS04160.
- MNXM26 + MNXM5116 => H2O + MNXM1107574 in the cytosol_13. MNXR109369_c13_r, no gene assigned.
- H2O + MNXM1107574 => MNXM26 + MNXM5116 in the cytosol_13. MNXR109369_c13, no gene assigned.
- MNXM26 + MNXM738113 => MNXM1 + MNXM1104266 + MNXM5523 in the cytosol_13. MNXR111417_c13_r, encoded by HLV40_RS09005.
- MNXM1 + MNXM10 + MNXM1104266 => MNXM8 + MNXM727276 + MNXM75 in the cytosol_13. MNXR190509_c13_r, encoded by HLV39_RS10030 and HLV39_RS10080 and HLV39_RS06360.
- MNXM727276 + MNXM735308 => MNXM1 + MNXM1104266 + MNXM1104318 in the cytosol_13. MNXR109642_c13, encoded by HLV40_RS00345 or HLV40_RS08500 or HLV40_RS15610.
- MNXM1104266 + MNXM1108440 => MNXM727276 + MNXM735195 in the cytosol_13. MNXR192512_c13_r, encoded by HLV39_RS10285.
- MNXM3 + MNXM727276 + MNXM3318 => MNXM11 + MNXM728294 + MNXM3070 in the cytosol_13. MNXR111059_c13, encoded by HLV40_RS03290.
- MNXM3 + MNXM727276 + MNXM3990 => MNXM11 + MNXM728294 + MNXM5743 in the cytosol_13. MNXR134815_c13, encoded by HLV40_RS03290.
- MNXM66 + MNXM5743 => MNXM727276 + MNXM9623 in the cytosol_13. MNXR136204_c13, encoded by HLV40_RS02030.
- MNXM3 + MNXM727276 + MNXM4586 => MNXM11 + MNXM728294 + MNXM5745 in the cytosol_13. MNXR134816_c13, encoded by HLV40_RS03290.
- MNXM66 + MNXM5745 => MNXM727276 + MNXM9604 in the cytosol_13. MNXR136206_c13, encoded by HLV40_RS02030.
- MNXM3 + MNXM727276 + MNXM3272 => MNXM11 + MNXM728294 + MNXM5744 in the cytosol_13. MNXR134817_c13, encoded by HLV40_RS03290.
- MNXM66 + MNXM5744 => MNXM727276 + MNXM9622 in the cytosol_13. MNXR136205_c13, encoded by HLV40_RS02030.
- MNXM3 + MNXM727276 + MNXM3273 => MNXM11 + MNXM728294 + MNXM5746 in the cytosol_13. MNXR134818_c13, encoded by HLV40_RS03290.
- MNXM66 + MNXM5746 => MNXM727276 + MNXM9621 in the cytosol_13. MNXR136207_c13, encoded by HLV40_RS02030.
- MNXM3 + MNXM727276 + MNXM4587 => MNXM11 + MNXM728294 + MNXM5742 in the cytosol_13. MNXR134819_c13, encoded by HLV40_RS03290.
- MNXM66 + MNXM5742 => MNXM727276 + MNXM9603 in the cytosol_13. MNXR136203_c13, encoded by HLV40_RS02030.
- MNXM3 + MNXM727276 + MNXM734130 => MNXM11 + MNXM728294 + MNXM5741 in the cytosol_13. MNXR134820_c13, encoded by HLV40_RS03290.
- MNXM66 + MNXM5741 => MNXM727276 + MNXM9620 in the cytosol_13. MNXR136202_c13, encoded by HLV40_RS02030.
- MNXM727276 + MNXM733979 => MNXM1104266 + MNXM738155 in the cytosol_13. MNXR111670_c13, encoded by HLV40_RS00345 or HLV40_RS08500 or HLV40_RS15610.
- MNXM727276 + MNXM738151 => MNXM1 + MNXM1104266 + MNXM1104459 in the cytosol_13. MNXR111674_c13, encoded by HLV40_RS00345 or HLV40_RS08500 or HLV40_RS15610.
- MNXM1 + MNXM733032 + MNXM8675 => MNXM7696 + MNXM5258 in the cytosol_13. MNXR136195_c13_r, encoded by HLV40_RS13310.
- MNXM7696 + MNXM5258 => MNXM1 + MNXM733032 + MNXM8675 in the cytosol_13. MNXR136195_c13, encoded by HLV40_RS13310.
- MNXM1 + MNXM733032 + MNXM8674 => MNXM5258 + MNXM12742 in the cytosol_13. MNXR136196_c13_r, encoded by HLV40_RS13310.
- MNXM5258 + MNXM12742 => MNXM1 + MNXM733032 + MNXM8674 in the cytosol_13. MNXR136196_c13, encoded by HLV40_RS13310.
- MNXM1 + MNXM733032 + MNXM8673 => MNXM5258 + MNXM12741 in the cytosol_13. MNXR136197_c13_r, encoded by HLV40_RS13310.
- MNXM5258 + MNXM12741 => MNXM1 + MNXM733032 + MNXM8673 in the cytosol_13. MNXR136197_c13, encoded by HLV40_RS13310.
- 2 MNXM1 + MNXM738702 + MNXM5656 => H2O + MNXM5 + MNXM2968 in the cytosol_13. MNXR111838_c13_r, encoded by HLV40_RS00235 or HLV40_RS03530 or HLV40_RS04580 or HLV40_RS05375 or HLV40_RS09930 or HLV40_RS10285 or HLV40_RS11035 or HLV40_RS11535 or HLV40_RS12360 or HLV40_RS14380.
- MNXM1 + MNXM29 + MNXM726965 => H2O + MNXM726749 in the cytosol_13. MNXR149049_c13_r, encoded by HLV40_RS09905.
- MNXM1 + MNXM124865 + MNXM1454 => MNXM123 in the cytosol_13. MNXR112153_c13_r, encoded by HLV40_RS11425.
- MNXM123 => MNXM1 + MNXM124865 + MNXM1454 in the cytosol_13. MNXR112153_c13, encoded by HLV40_RS11425.
- H2O + MNXM1454 => MNXM729302 + MNXM159 in the cytosol_13. MNXR112157_c13, encoded by HLV40_RS11425.
- MNXM652 + MNXM1454 => MNXM738804 in the cytosol_13. MNXR112155_c13_r, encoded by HLV40_RS11425.
- MNXM3 + MNXM738804 + MNXM90882 => MNXM1 + MNXM11 + MNXM728294 + MNXM741324 in the cytosol_13. MNXR145600_c13, encoded by HLV40_RS00915.
- MNXM1 + MNXM738702 + MNXM2593 => MNXM5 + MNXM738759 in the cytosol_13. MNXR112467_c13_r, encoded by HLV40_RS00010.
- MNXM1 + MNXM276 + MNXM381 => MNXM738804 + MNXM730326 in the cytosol_13. MNXR150354_c13_r, encoded by HLV40_RS15030.
- MNXM738804 + MNXM730326 => MNXM1 + MNXM276 + MNXM381 in the cytosol_13. MNXR150354_c13, encoded by HLV40_RS15030.
- MNXM1 + MNXM738702 + MNXM5071 => MNXM5 + MNXM737068 in the cytosol_13. MNXR173195_c13_r, encoded by HLV40_RS10880.
- MNXM1 + MNXM10 + MNXM730690 => MNXM8 + MNXM740330 in the cytosol_13. MNXR173232_c13_r, encoded by HLV40_RS10880.
- MNXM8 + MNXM740330 => MNXM1 + MNXM10 + MNXM730690 in the cytosol_13. MNXR173232_c13, encoded by HLV40_RS10880.
- MNXM1 + MNXM10 + MNXM735718 => MNXM8 + MNXM740330 in the cytosol_13. MNXR173233_c13_r, encoded by HLV40_RS10880.
- MNXM8 + MNXM740330 => MNXM1 + MNXM10 + MNXM735718 in the cytosol_13. MNXR173233_c13, encoded by HLV40_RS10880.
- MNXM1 + MNXM10 + MNXM735688 => MNXM8 + MNXM1820 in the cytosol_13. MNXR146245_c13_r, encoded by HLV40_RS04520.
- MNXM8 + MNXM1820 => MNXM1 + MNXM10 + MNXM735688 in the cytosol_13. MNXR146245_c13, encoded by HLV40_RS04520.
- MNXM1 + MNXM10 + MNXM1105058 => MNXM8 + MNXM1105920 in the cytosol_13. MNXR192599_c13_r, encoded by HLV40_RS15605.
- MNXM8 + MNXM1105920 => MNXM1 + MNXM10 + MNXM1105058 in the cytosol_13. MNXR192599_c13, encoded by HLV40_RS15605.
- MNXM1 + MNXM10 + MNXM1105841 => MNXM8 + MNXM1104590 in the cytosol_13. MNXR191994_c13_r, encoded by HLV40_RS01860.
- MNXM8 + MNXM1104590 => MNXM1 + MNXM10 + MNXM1105841 in the cytosol_13. MNXR191994_c13, encoded by HLV40_RS01860.
- MNXM1 + MNXM10 + MNXM731842 => MNXM8 + MNXM1104590 in the cytosol_13. MNXR173514_c13_r, encoded by HLV40_RS01860.
- MNXM8 + MNXM1104590 => MNXM1 + MNXM10 + MNXM731842 in the cytosol_13. MNXR173514_c13, encoded by HLV40_RS01860.
- MNXM1 + MNXM10 + MNXM741255 => MNXM8 + MNXM731220 in the cytosol_13. MNXR173530_c13_r, encoded by HLV40_RS10540 or HLV40_RS11155.
- MNXM8 + MNXM731220 => MNXM1 + MNXM10 + MNXM741255 in the cytosol_13. MNXR173530_c13, encoded by HLV40_RS10540 or HLV40_RS11155.
- MNXM1 + MNXM10 + MNXM20 => MNXM8 + MNXM733230 in the cytosol_13. MNXR114634_c13_r, encoded by HLV40_RS05250.
- MNXM8 + MNXM733230 => MNXM1 + MNXM10 + MNXM20 in the cytosol_13. MNXR114634_c13, encoded by HLV40_RS05250.
- MNXM1 + MNXM10 + MNXM1854 => MNXM8 + MNXM2726 in the cytosol_13. MNXR112566_c13_r, encoded by HLV40_RS04575.
- MNXM8 + MNXM2726 => MNXM1 + MNXM10 + MNXM1854 in the cytosol_13. MNXR112566_c13, encoded by HLV40_RS04575.
- 2 MNXM1 + MNXM10 + MNXM1107695 => MNXM8 + H2O + MNXM728682 in the cytosol_13. MNXR173701_c13_r, encoded by HLV40_RS14310.
- MNXM8 + H2O + MNXM728682 => 2 MNXM1 + MNXM10 + MNXM1107695 in the cytosol_13. MNXR173701_c13, encoded by HLV40_RS14310.
- 2 MNXM1 + MNXM10 + MNXM3479 => MNXM8 + H2O + MNXM2644 in the cytosol_13. MNXR109330_c13_r, encoded by HLV40_RS00235 or HLV40_RS03530 or HLV40_RS04555 or HLV40_RS04580 or HLV40_RS05375 or HLV40_RS09930 or HLV40_RS10285 or HLV40_RS10705 or HLV40_RS11035 or HLV40_RS11535 or HLV40_RS12360 or HLV40_RS14380 or HLV40_RS15635.
- MNXM8 + H2O + MNXM2644 => 2 MNXM1 + MNXM10 + MNXM3479 in the cytosol_13. MNXR109330_c13, encoded by HLV40_RS00235 or HLV40_RS03530 or HLV40_RS04555 or HLV40_RS04580 or HLV40_RS05375 or HLV40_RS09930 or HLV40_RS10285 or HLV40_RS10705 or HLV40_RS11035 or HLV40_RS11535 or HLV40_RS12360 or HLV40_RS14380 or HLV40_RS15635.
- MNXM1 + MNXM10 + MNXM163698 => MNXM8 + MNXM164260 in the cytosol_13. MNXR120890_c13_r, encoded by HLV40_RS02700 or HLV40_RS02145.
- MNXM8 + MNXM164260 => MNXM1 + MNXM10 + MNXM163698 in the cytosol_13. MNXR120890_c13, encoded by HLV40_RS02700 or HLV40_RS02145.
- MNXM1 + MNXM10 + MNXM305 => MNXM8 + MNXM1105919 in the cytosol_13. MNXR145204_c13_r, encoded by HLV39_RS10095 and HLV39_RS11610 and HLV39_RS04235 and HLV39_RS09980 or HLV39_RS14060.
- MNXM8 + MNXM729371 => MNXM10 + MNXM13 + MNXM731896 in the cytosol_13. MNXR151547_c13, encoded by HLV40_RS09895.
- 3 MNXM1 + 2 MNXM10 + MNXM1105744 => 2 MNXM8 + H2O + MNXM1101258 in the cytosol_13. MNXR152100_c13_r, encoded by HLV39_RS09785 and HLV39_RS02760.
- 2 MNXM8 + H2O + MNXM1101258 => 3 MNXM1 + 2 MNXM10 + MNXM1105744 in the cytosol_13. MNXR152100_c13, encoded by HLV39_RS09785 and HLV39_RS02760.
- MNXM10 + MNXM1105939 => 4 MNXM1 + MNXM8 + MNXM1104364 in the cytosol_13. MNXR100555_c13_r, encoded by HLV39_RS11610 and HLV39_RS10095 and HLV39_RS04235 and HLV39_RS09980.
- MNXM1 + MNXM738702 + MNXM730690 => MNXM5 + MNXM740330 in the cytosol_13. MNXR173234_c13_r, encoded by HLV40_RS10880.
- MNXM1 + MNXM738702 + MNXM735718 => MNXM5 + MNXM740330 in the cytosol_13. MNXR173235_c13_r, encoded by HLV40_RS10880.
- MNXM1 + MNXM738702 + MNXM1093495 => MNXM5 + MNXM3963 in the cytosol_13. MNXR173259_c13_r, encoded by HLV40_RS16115.
- MNXM8 + MNXM3963 => MNXM10 + MNXM13 + MNXM20 in the cytosol_13. MNXR173110_c13, encoded by HLV40_RS03115.
- MNXM3 + MNXM20 + MNXM60 => MNXM1 + MNXM40333 + MNXM9 + MNXM1093495 in the cytosol_13. MNXR111772_c13, encoded by HLV40_RS00260 or HLV40_RS03760 and HLV40_RS03765.
- MNXM1 + MNXM738702 + MNXM732880 => MNXM5 + MNXM1255 in the cytosol_13. MNXR116013_c13_r, encoded by HLV40_RS01860 or HLV40_RS10880.
- MNXM1 + MNXM738702 + MNXM909 => MNXM90191 + MNXM5 in the cytosol_13. MNXR103108_c13_r, encoded by HLV40_RS10880.
- MNXM90191 + MNXM8 => MNXM1 + MNXM10 + MNXM909 in the cytosol_13. MNXR95713_c13_r, encoded by HLV40_RS05370.
- MNXM1 + MNXM738702 + MNXM727363 => MNXM5 + MNXM727373 in the cytosol_13. MNXR108523_c13_r, encoded by HLV39_RS04865 and HLV39_RS08260.
- MNXM1 + MNXM734941 + MNXM900 => H2O + MNXM147671 in the cytosol_13. MNXR135851_c13_r, encoded by HLV39_RS06970.
- H2O + MNXM147671 => MNXM1 + MNXM734941 + MNXM900 in the cytosol_13. MNXR135851_c13, encoded by HLV39_RS06970.
- 2 MNXM1 + MNXM402 + MNXM66 => H2O + MNXM5461 in the cytosol_13. MNXR101162_c13_r, encoded by HLV39_RS06970.
- H2O + MNXM5461 => 2 MNXM1 + MNXM402 + MNXM66 in the cytosol_13. MNXR101162_c13, encoded by HLV39_RS06970.
- MNXM1 + MNXM402 + MNXM66 => H2O + MNXM1103432 in the cytosol_13. MNXR101141_c13_r, encoded by HLV39_RS06970.
- H2O + MNXM1103432 => MNXM1 + MNXM402 + MNXM66 in the cytosol_13. MNXR101141_c13, encoded by HLV39_RS06970.
- 2 MNXM1 + MNXM66 + MNXM65309 => H2O + MNXM5480 in the cytosol_13. MNXR135865_c13_r, encoded by HLV39_RS06970.
- H2O + MNXM5480 => 2 MNXM1 + MNXM66 + MNXM65309 in the cytosol_13. MNXR135865_c13, encoded by HLV39_RS06970.
- MNXM1 + MNXM402 + MNXM734941 => H2O + MNXM146494 in the cytosol_13. MNXR135880_c13_r, encoded by HLV39_RS06970.
- H2O + MNXM146494 => MNXM1 + MNXM402 + MNXM734941 in the cytosol_13. MNXR135880_c13, encoded by HLV39_RS06970.
- 2 MNXM1 + MNXM66 + MNXM65309 => H2O + MNXM732146 in the cytosol_13. MNXR135846_c13_r, encoded by HLV39_RS06970.
- MNXM1 + MNXM108 + MNXM734941 => H2O + MNXM34810 in the cytosol_13. MNXR145467_c13_r, encoded by HLV39_RS06970.
- H2O + MNXM34810 => MNXM1 + MNXM108 + MNXM734941 in the cytosol_13. MNXR145467_c13, encoded by HLV39_RS06970.
- MNXM3 + MNXM108 + MNXM146342 => MNXM1 + MNXM11 + MNXM728294 + MNXM734043 in the cytosol_13. MNXR135707_c13, encoded by HLV39_RS02495.
- MNXM1 + MNXM1106891 + MNXM900 => H2O + MNXM147674 in the cytosol_13. MNXR135858_c13_r, encoded by HLV39_RS06970.
- H2O + MNXM147674 => MNXM1 + MNXM1106891 + MNXM900 in the cytosol_13. MNXR135858_c13, encoded by HLV39_RS06970.
- H2O + MNXM1106891 => MNXM1 + MNXM89612 + MNXM66 in the cytosol_13. MNXR100413_c13, encoded by HLV40_RS03490 or HLV40_RS04760.
- MNXM1 + MNXM402 + MNXM1106891 => H2O + MNXM146498 in the cytosol_13. MNXR135885_c13_r, encoded by HLV39_RS06970.
- H2O + MNXM146498 => MNXM1 + MNXM402 + MNXM1106891 in the cytosol_13. MNXR135885_c13, encoded by HLV39_RS06970.
- MNXM1 + MNXM236 + MNXM1106891 => H2O + MNXM147676 in the cytosol_13. MNXR135859_c13_r, encoded by HLV39_RS06970.
- H2O + MNXM147676 => MNXM1 + MNXM236 + MNXM1106891 in the cytosol_13. MNXR135859_c13, encoded by HLV39_RS06970.
- MNXM1 + MNXM236 + MNXM1106891 => H2O + MNXM146501 in the cytosol_13. MNXR135890_c13_r, encoded by HLV39_RS06970.
- MNXM3 + MNXM236 + MNXM146501 => MNXM1 + MNXM11 + MNXM728294 + MNXM737494 in the cytosol_13. MNXR135709_c13, encoded by HLV39_RS02495.
- 2 MNXM1 + MNXM108 + MNXM66 => H2O + MNXM732966 in the cytosol_13. MNXR145465_c13_r, encoded by HLV39_RS06970.
- MNXM727276 + MNXM732966 => MNXM1 + MNXM1106160 + MNXM66 in the cytosol_13. MNXR151466_c13, encoded by HLV40_RS02030.
- MNXM1106160 + MNXM732966 => MNXM727276 + MNXM731669 in the cytosol_13. MNXR136208_c13, encoded by HLV40_RS02700 or HLV40_RS02145.
- MNXM3 + MNXM727276 + MNXM6107 => MNXM11 + MNXM728294 + MNXM6108 in the cytosol_13. MNXR111696_c13, encoded by HLV40_RS12835.
- MNXM3 + MNXM727276 + MNXM65318 => MNXM11 + MNXM728294 + MNXM90369 in the cytosol_13. MNXR136032_c13, encoded by HLV40_RS03290.
- MNXM8 + MNXM727276 + MNXM1137655 => MNXM1 + MNXM10 + MNXM1104266 + MNXM75 in the cytosol_13. MNXR150554_c13, encoded by HLV40_RS11155.
- 2 MNXM1 + MNXM236 + MNXM66 => H2O + MNXM5481 in the cytosol_13. MNXR101167_c13_r, encoded by HLV39_RS06970.
- H2O + MNXM5481 => 2 MNXM1 + MNXM236 + MNXM66 in the cytosol_13. MNXR101167_c13, encoded by HLV39_RS06970.
- MNXM1 + MNXM734941 + MNXM65309 => H2O + MNXM146496 in the cytosol_13. MNXR135884_c13_r, encoded by HLV39_RS06970.
- H2O + MNXM146496 => MNXM1 + MNXM734941 + MNXM65309 in the cytosol_13. MNXR135884_c13, encoded by HLV39_RS06970.
- MNXM1 + MNXM236 + MNXM5481 => H2O + MNXM737491 in the cytosol_13. MNXR146077_c13_r, encoded by HLV39_RS14925.
- MNXM1 + MNXM314 + MNXM734941 => H2O + MNXM3446 in the cytosol_13. MNXR135881_c13_r, encoded by HLV39_RS06970.
- H2O + MNXM3446 => MNXM1 + MNXM314 + MNXM734941 in the cytosol_13. MNXR135881_c13, encoded by HLV39_RS06970.
- MNXM1 + MNXM236 + MNXM734941 => H2O + MNXM34811 in the cytosol_13. MNXR145469_c13_r, encoded by HLV39_RS06970.
- H2O + MNXM34811 => MNXM1 + MNXM236 + MNXM734941 in the cytosol_13. MNXR145469_c13, encoded by HLV39_RS06970.
- MNXM1 + MNXM236 + MNXM66 => H2O + MNXM734212 in the cytosol_13. MNXR101146_c13_r, encoded by HLV39_RS06970.
- H2O + MNXM734212 => MNXM1 + MNXM236 + MNXM66 in the cytosol_13. MNXR101146_c13, encoded by HLV39_RS06970.
- MNXM1 + MNXM34810 + MNXM7493 => MNXM32178 + MNXM738204 in the cytosol_13. MNXR152960_c13_r, encoded by HLV39_RS07285.
- MNXM734043 + MNXM738204 => MNXM1 + MNXM7493 + MNXM146342 in the cytosol_13. MNXR135731_c13, encoded by HLV39_RS07285.
- H2O + MNXM146342 => MNXM1 + MNXM108 + MNXM1106891 in the cytosol_13. MNXR135888_c13, encoded by HLV39_RS06970.
- 2 MNXM1 + MNXM108 + MNXM66 => H2O + MNXM5465 in the cytosol_13. MNXR101165_c13_r, encoded by HLV39_RS06970.
- H2O + MNXM5465 => 2 MNXM1 + MNXM108 + MNXM66 in the cytosol_13. MNXR101165_c13, encoded by HLV39_RS06970.
- MNXM1 + MNXM108 + MNXM1106891 => H2O + MNXM147675 in the cytosol_13. MNXR135857_c13_r, encoded by HLV39_RS06970.
- H2O + MNXM147675 => MNXM1 + MNXM108 + MNXM1106891 in the cytosol_13. MNXR135857_c13, encoded by HLV39_RS06970.
- MNXM1 + MNXM108 + MNXM1106891 => H2O + MNXM146342 in the cytosol_13. MNXR135888_c13_r, encoded by HLV39_RS06970.
- MNXM1 + MNXM7493 + MNXM146342 => MNXM734043 + MNXM738204 in the cytosol_13. MNXR135731_c13_r, encoded by HLV39_RS07285.
- MNXM1 + MNXM108 + MNXM734941 => H2O + MNXM6600 in the cytosol_13. MNXR135850_c13_r, encoded by HLV39_RS06970.
- H2O + MNXM6600 => MNXM1 + MNXM108 + MNXM734941 in the cytosol_13. MNXR135850_c13, encoded by HLV39_RS06970.
- 2 MNXM1 + MNXM66 + MNXM900 => H2O + MNXM5464 in the cytosol_13. MNXR135864_c13_r, encoded by HLV39_RS06970.
- H2O + MNXM5464 => 2 MNXM1 + MNXM66 + MNXM900 in the cytosol_13. MNXR135864_c13, encoded by HLV39_RS06970.
- MNXM1 + MNXM314 + MNXM734941 => H2O + MNXM6598 in the cytosol_13. MNXR135848_c13_r, encoded by HLV39_RS06970.
- H2O + MNXM6598 => MNXM1 + MNXM314 + MNXM734941 in the cytosol_13. MNXR135848_c13, encoded by HLV39_RS06970.
- MNXM1 + MNXM1106891 + MNXM83847 => H2O + MNXM147677 in the cytosol_13. MNXR135856_c13_r, encoded by HLV39_RS06970.
- H2O + MNXM147677 => MNXM1 + MNXM1106891 + MNXM83847 in the cytosol_13. MNXR135856_c13, encoded by HLV39_RS06970.
- MNXM1 + MNXM314 + MNXM1106891 => H2O + MNXM146503 in the cytosol_13. MNXR135886_c13_r, encoded by HLV39_RS06970.
- H2O + MNXM146503 => MNXM1 + MNXM314 + MNXM1106891 in the cytosol_13. MNXR135886_c13, encoded by HLV39_RS06970.
- MNXM1 + MNXM1106891 + MNXM65309 => H2O + MNXM146500 in the cytosol_13. MNXR135891_c13_r, encoded by HLV39_RS06970.
- MNXM3 + MNXM146500 + MNXM65309 => MNXM1 + MNXM11 + MNXM728294 + MNXM162552 in the cytosol_13. MNXR135710_c13, encoded by HLV39_RS02495.
- 2 MNXM1102072 + MNXM162552 => 2 MNXM1 + 2 MNXM1102167 + MNXM736957 in the cytosol_13. MNXR135743_c13, encoded by HLV40_RS03350.
- MNXM1 + MNXM402 + MNXM734941 => H2O + MNXM147670 in the cytosol_13. MNXR135847_c13_r, encoded by HLV39_RS06970.
- H2O + MNXM147670 => MNXM1 + MNXM402 + MNXM734941 in the cytosol_13. MNXR135847_c13, encoded by HLV39_RS06970.
- 2 MNXM1 + MNXM47447 => MNXM90960 + MNXM740871 in the cytosol_13. MNXR109851_c13_r, encoded by HLV39_RS04270.
- MNXM90960 + MNXM740871 => 2 MNXM1 + MNXM47447 in the cytosol_13. MNXR109851_c13, encoded by HLV39_RS04270.
- MNXM1 + MNXM402 + MNXM1106891 => H2O + MNXM147673 in the cytosol_13. MNXR135854_c13_r, encoded by HLV39_RS06970.
- H2O + MNXM147673 => MNXM1 + MNXM402 + MNXM1106891 in the cytosol_13. MNXR135854_c13, encoded by HLV39_RS06970.
- MNXM1 + MNXM314 + MNXM1106891 => H2O + MNXM147678 in the cytosol_13. MNXR135855_c13_r, encoded by HLV39_RS06970.
- H2O + MNXM147678 => MNXM1 + MNXM314 + MNXM1106891 in the cytosol_13. MNXR135855_c13, encoded by HLV39_RS06970.
- MNXM1 + MNXM1106891 + MNXM65309 => H2O + MNXM6608 in the cytosol_13. MNXR135860_c13_r, encoded by HLV39_RS06970.
- H2O + MNXM6608 => MNXM1 + MNXM1106891 + MNXM65309 in the cytosol_13. MNXR135860_c13, encoded by HLV39_RS06970.
- MNXM1 + MNXM1106891 + MNXM900 => H2O + MNXM146499 in the cytosol_13. MNXR135889_c13_r, encoded by HLV39_RS06970.
- MNXM3 + MNXM900 + MNXM146499 => MNXM1 + MNXM11 + MNXM728294 + MNXM739993 in the cytosol_13. MNXR135708_c13, encoded by HLV39_RS02495.
- 2 MNXM1 + MNXM314 + MNXM66 => H2O + MNXM5491 in the cytosol_13. MNXR101163_c13_r, encoded by HLV39_RS06970.
- H2O + MNXM5491 => 2 MNXM1 + MNXM314 + MNXM66 in the cytosol_13. MNXR101163_c13, encoded by HLV39_RS06970.
- MNXM1 + MNXM734941 + MNXM83847 => H2O + MNXM147672 in the cytosol_13. MNXR135849_c13_r, encoded by HLV39_RS06970.
- H2O + MNXM147672 => MNXM1 + MNXM734941 + MNXM83847 in the cytosol_13. MNXR135849_c13, encoded by HLV39_RS06970.
- MNXM1 + MNXM274 + MNXM1224 => MNXM1108016 + MNXM1531 in the cytosol_13. MNXR101979_c13_r, encoded by HLV39_RS10765.
- MNXM1 + MNXM258 + MNXM1531 + MNXM1100704 => MNXM735438 + MNXM1107623 in the cytosol_13. MNXR122473_c13_r, encoded by HLV39_RS10720 or HLV39_RS10720.
- MNXM735438 + MNXM218 + MNXM1107623 => 6 MNXM1 + MNXM75 + MNXM1105927 + MNXM107 in the cytosol_13. MNXR159783_c13, encoded by HLV40_RS02865.
- MNXM1 + MNXM734941 + MNXM900 => H2O + MNXM146495 in the cytosol_13. MNXR135883_c13_r, encoded by HLV39_RS06970.
- H2O + MNXM146495 => MNXM1 + MNXM734941 + MNXM900 in the cytosol_13. MNXR135883_c13, encoded by HLV39_RS06970.
- 2 MNXM1 + MNXM66 + MNXM900 => H2O + MNXM91047 in the cytosol_13. MNXR135845_c13_r, encoded by HLV39_RS06970.
- H2O + MNXM91047 => 2 MNXM1 + MNXM66 + MNXM900 in the cytosol_13. MNXR135845_c13, encoded by HLV39_RS06970.
- MNXM1 + MNXM314 + MNXM66 => H2O + MNXM734522 in the cytosol_13. MNXR135843_c13_r, encoded by HLV39_RS06970.
- H2O + MNXM734522 => MNXM1 + MNXM314 + MNXM66 in the cytosol_13. MNXR135843_c13, encoded by HLV39_RS06970.
- MNXM1 + MNXM740696 + MNXM97429 => MNXM728540 + MNXM97327 in the cytosol_13. MNXR176573_c13_r, encoded by HLV39_RS13210.
- MNXM728540 + MNXM91491 => MNXM1 + MNXM740696 + MNXM4090 in the cytosol_13. MNXR150066_c13, encoded by HLV40_RS03740.
- MNXM1104352 + MNXM740696 => MNXM1 + MNXM727276 + MNXM7607 in the cytosol_13. MNXR134954_c13_r, encoded by HLV39_RS08610.
- MNXM3 + MNXM727276 + MNXM8601 => MNXM1 + MNXM11 + MNXM728294 + MNXM18743 in the cytosol_13. MNXR136150_c13, encoded by HLV40_RS03290.
- MNXM3 + MNXM727276 + MNXM8600 => MNXM1 + MNXM11 + MNXM728294 + MNXM16086 in the cytosol_13. MNXR136151_c13, encoded by HLV40_RS03290.
- MNXM3 + MNXM727276 + MNXM8602 => MNXM1 + MNXM11 + MNXM728294 + MNXM18744 in the cytosol_13. MNXR136152_c13, encoded by HLV40_RS03290.
- MNXM3 + MNXM727276 + MNXM3990 => MNXM11 + MNXM728294 + MNXM8749 in the cytosol_13. MNXR136347_c13, encoded by HLV40_RS03290.
- MNXM3 + MNXM727276 + MNXM4586 => MNXM11 + MNXM728294 + MNXM8304 in the cytosol_13. MNXR136348_c13, encoded by HLV40_RS03290.
- MNXM3 + MNXM727276 + MNXM3272 => MNXM11 + MNXM728294 + MNXM8751 in the cytosol_13. MNXR136349_c13, encoded by HLV40_RS03290.
- MNXM3 + MNXM727276 + MNXM3273 => MNXM11 + MNXM728294 + MNXM8753 in the cytosol_13. MNXR136350_c13, encoded by HLV40_RS03290.
- MNXM3 + MNXM727276 + MNXM734130 => MNXM11 + MNXM728294 + MNXM8755 in the cytosol_13. MNXR136352_c13, encoded by HLV40_RS03290.
- MNXM8 + MNXM727276 + MNXM75 => MNXM1 + MNXM10 + MNXM1104266 in the cytosol_13. MNXR190509_c13, encoded by HLV39_RS10030 and HLV39_RS10080 and HLV39_RS06360.
- MNXM727276 + MNXM728548 => MNXM1104283 + MNXM740696 in the cytosol_13. MNXR151376_c13, encoded by HLV39_RS08610.
- MNXM1104283 + MNXM66 => MNXM727276 + MNXM734522 in the cytosol_13. MNXR126823_c13, encoded by HLV40_RS02030.
- MNXM3 + MNXM727276 + MNXM737266 => 2 MNXM1 + MNXM11 + MNXM728294 + MNXM1104563 in the cytosol_13. MNXR145883_c13, encoded by HLV39_RS10305.
- H2O + MNXM1104563 => MNXM1 + MNXM727276 + MNXM737265 in the cytosol_13. MNXR188663_c13, no gene assigned.
- MNXM3 + MNXM727276 + MNXM900 => MNXM11 + MNXM728294 + MNXM56353 in the cytosol_13. MNXR136034_c13, encoded by HLV39_RS10060 and HLV39_RS10055 and HLV39_RS09880 and HLV39_RS06845 and HLV39_RS10190 and HLV39_RS04510 and HLV39_RS09830 and HLV39_RS12825 and HLV39_RS10170 and HLV39_RS02910.
- MNXM56353 => MNXM1 + MNXM1104633 in the cytosol_13. MNXR135836_c13, encoded by HLV40_RS15605.
- MNXM3 + MNXM727276 + MNXM65309 => MNXM11 + MNXM728294 + MNXM1105956 in the cytosol_13. MNXR136033_c13, encoded by HLV39_RS10055 and HLV39_RS10060 and HLV39_RS09880 and HLV39_RS06845 and HLV39_RS10190 and HLV39_RS04510 and HLV39_RS09830 and HLV39_RS12825 and HLV39_RS10170 and HLV39_RS02910.
- MNXM1105956 => MNXM1104783 in the cytosol_13. MNXR135910_c13, encoded by HLV40_RS15605.
- MNXM727276 + MNXM735195 => MNXM1104266 + MNXM1108440 in the cytosol_13. MNXR192512_c13, encoded by HLV39_RS10285.
- MNXM727276 + MNXM731937 => MNXM740692 + MNXM1106093 in the cytosol_13. MNXR145554_c13_r, encoded by HLV40_RS10150 or (HLV40_RS03990 and HLV40_RS03980).
- MNXM727276 + MNXM740145 => MNXM1104531 + MNXM1277 in the cytosol_13. MNXR153363_c13_r, encoded by HLV40_RS02005.
- MNXM1104531 + MNXM1277 => MNXM727276 + MNXM740145 in the cytosol_13. MNXR153363_c13, encoded by HLV40_RS02005.
- MNXM727276 + MNXM9096 => MNXM1105985 + MNXM1277 in the cytosol_13. MNXR190920_c13_r, encoded by HLV40_RS02005.
- MNXM1105985 + MNXM1277 => MNXM727276 + MNXM9096 in the cytosol_13. MNXR190920_c13, encoded by HLV40_RS02005.
- MNXM727276 + MNXM730792 => MNXM1277 + MNXM1104535 in the cytosol_13. MNXR190204_c13_r, encoded by HLV40_RS02005.
- MNXM1277 + MNXM1104535 => MNXM727276 + MNXM730790 in the cytosol_13. MNXR153366_c13, encoded by HLV40_RS02005.
- MNXM727276 + MNXM738205 => MNXM1105985 + MNXM1277 in the cytosol_13. MNXR135216_c13_r, encoded by HLV40_RS02005.
- MNXM1105985 + MNXM1277 => MNXM727276 + MNXM738205 in the cytosol_13. MNXR135216_c13, encoded by HLV40_RS02005.
- MNXM727276 + MNXM730790 => MNXM1277 + MNXM1104535 in the cytosol_13. MNXR153366_c13_r, encoded by HLV40_RS02005.
- MNXM1277 + MNXM1104451 => MNXM727276 + MNXM740468 in the cytosol_13. MNXR145032_c13_r, encoded by HLV40_RS11145 or HLV40_RS11150.
- MNXM727276 + MNXM731117 => MNXM1104266 + MNXM738499 in the cytosol_13. MNXR111474_c13_r, encoded by HLV40_RS00345 or HLV40_RS08500 or HLV40_RS15610.
- MNXM727276 + MNXM731112 => MNXM1104266 + MNXM738494 in the cytosol_13. MNXR111478_c13_r, encoded by HLV40_RS00345 or HLV40_RS08500 or HLV40_RS15610.
- MNXM727276 + MNXM731107 => MNXM1104266 + MNXM731086 in the cytosol_13. MNXR111482_c13_r, encoded by HLV40_RS00345 or HLV40_RS08500 or HLV40_RS15610.
- MNXM727276 + MNXM91783 => MNXM1104266 + MNXM1104405 in the cytosol_13. MNXR111520_c13_r, encoded by HLV40_RS00345 or HLV40_RS08500 or HLV40_RS15610.
- H2O + MNXM1104405 => 2 MNXM1 + MNXM727276 + MNXM7161 in the cytosol_13. MNXR111752_c13, no gene assigned.
- MNXM727276 + MNXM739237 => MNXM1104266 + MNXM1106061 in the cytosol_13. MNXR111536_c13_r, encoded by HLV40_RS00345 or HLV40_RS08500 or HLV40_RS15610.
- MNXM727276 + MNXM1104147 => MNXM1106156 + MNXM1103837 in the cytosol_13. MNXR188833_c13_r, no gene assigned.
- MNXM256 + MNXM740145 => MNXM1024 + MNXM739354 in the cytosol_13. MNXR142260_c13_r, encoded by HLV39_RS06575 and HLV39_RS06570.
- MNXM1106160 + MNXM740696 => MNXM1 + MNXM727276 + MNXM728536 in the cytosol_13. MNXR150904_c13_r, encoded by HLV39_RS08610.
- MNXM728536 + MNXM731940 => MNXM13 + MNXM740696 + MNXM10116 in the cytosol_13. MNXR134955_c13, encoded by HLV39_RS05725 or HLV39_RS08595.
- H2O + MNXM728540 => MNXM1 + MNXM750 + MNXM740696 in the cytosol_13. MNXR150153_c13, no gene assigned.
- MNXM728540 + MNXM97327 => MNXM1 + MNXM740696 + MNXM97429 in the cytosol_13. MNXR176573_c13, encoded by HLV39_RS13210.
- MNXM66 + MNXM12236 => MNXM77 + MNXM12233 in the cytosol_13. MNXR99879_c13, encoded by HLV40_RS00985.
- MNXM599 + MNXM77 => 2 H2O + MNXM9 + MNXM555 in the cytosol_13. MNXR103400_c13, encoded by HLV40_RS01985.
- MNXM9 + MNXM1100510 => MNXM1107623 + MNXM101100 in the cytosol_13. MNXR114523_c13_r, encoded by HLV39_RS13240.
- MNXM1107623 + MNXM101100 => MNXM9 + MNXM1100510 in the cytosol_13. MNXR114523_c13, encoded by HLV39_RS13240.
- MNXM101100 => MNXM11919 in the cytosol_13. MNXR137709_c13_r, no gene assigned.
- MNXM11919 => MNXM101100 in the cytosol_13. MNXR137709_c13, no gene assigned.
- MNXM735438 + MNXM1107623 => MNXM1 + MNXM258 + MNXM1531 + MNXM1100704 in the cytosol_13. MNXR122473_c13, encoded by HLV39_RS10720 or HLV39_RS10720.
- MNXM8 + H2O + MNXM258 => 2 MNXM1 + MNXM10 + MNXM1407 in the cytosol_13. MNXR97842_c13, encoded by HLV39_RS06150.
- MNXM258 + MNXM77 => MNXM507505 in the cytosol_13. MNXR146784_c13_r, no gene assigned.
- MNXM507505 => MNXM258 + MNXM77 in the cytosol_13. MNXR146784_c13, no gene assigned.
- MNXM1107898 + MNXM258 => MNXM739945 + MNXM733314 in the cytosol_13. MNXR146501_c13_r, encoded by HLV40_RS06075.
- MNXM1103718 + MNXM733314 => MNXM1 + MNXM1102191 + MNXM507505 in the cytosol_13. MNXR134290_c13, no gene assigned.
- H2O + MNXM1102191 => 2 MNXM1 + MNXM9 + MNXM1103302 in the cytosol_13. MNXR190800_c13, encoded by HLV39_RS05585.
- MNXM1103302 + MNXM11358 => MNXM66 + MNXM8377 in the cytosol_13. MNXR136256_c13_r, encoded by HLV40_RS00840.
- MNXM66 + MNXM232 => MNXM191 + MNXM77 in the cytosol_13. MNXR99880_c13, encoded by HLV40_RS00985.
- MNXM77 => MNXM739945 in the cytosol_13. MNXR146573_c13, encoded by HLV40_RS08560.
- MNXM739945 + MNXM77 => MNXM1103932 in the cytosol_13. MNXR146531_c13_r, encoded by HLV40_RS06050.
- MNXM1103932 => MNXM739945 + MNXM77 in the cytosol_13. MNXR146531_c13, encoded by HLV40_RS06050.
- MNXM739945 + MNXM733314 => MNXM1104056 + MNXM186 in the cytosol_13. MNXR104868_c13_r, encoded by HLV40_RS04430.
- MNXM186 => MNXM145 in the cytosol_13. MNXR104083_c13_r, encoded by HLV40_RS14790.
- MNXM3 + MNXM145 => MNXM1 + MNXM40333 + MNXM1106709 in the cytosol_13. MNXR191166_c13, encoded by HLV40_RS02310.
- MNXM40333 + MNXM1177 => MNXM3 + MNXM1108206 in the cytosol_13. MNXR96085_c13_r, encoded by HLV40_RS05960.
- MNXM1108206 => MNXM729302 + MNXM737340 in the cytosol_13. MNXR96099_c13, encoded by HLV40_RS00975.
- MNXM737340 + MNXM1108206 => MNXM1 + MNXM25 + MNXM599 in the cytosol_13. MNXR96093_c13, encoded by HLV40_RS11135.
- MNXM737340 + MNXM739527 => MNXM722743 in the cytosol_13. MNXR138059_c13_r, encoded by HLV40_RS08700.
- MNXM722743 => MNXM737340 + MNXM739527 in the cytosol_13. MNXR138059_c13, encoded by HLV40_RS08700.
- MNXM739527 => MNXM1552 in the cytosol_13. MNXR106586_c13, no gene assigned.
- H2O + MNXM735438 + MNXM1552 => MNXM729302 + MNXM732620 + MNXM1037 in the cytosol_13. MNXR97150_c13, encoded by HLV40_RS14055.
- MNXM1552 => MNXM739527 in the cytosol_13. MNXR106586_c13_r, no gene assigned.
- H2O + MNXM739527 => MNXM741175 + MNXM117 in the cytosol_13. MNXR95945_c13, no gene assigned.
- MNXM3 + MNXM739527 + MNXM90751 => MNXM1 + MNXM11 + MNXM728294 + MNXM741231 in the cytosol_13. MNXR153020_c13, encoded by HLV40_RS05840.
- H2O + MNXM739527 => MNXM729302 + MNXM732471 in the cytosol_13. MNXR154721_c13, encoded by HLV39_RS10635.
- MNXM26 + MNXM732471 => H2O + MNXM3314 in the cytosol_13. MNXR112547_c13_r, no gene assigned.
- H2O + MNXM3314 => MNXM26 + MNXM732471 in the cytosol_13. MNXR112547_c13, no gene assigned.
- MNXM26 + MNXM733979 => MNXM2078 in the cytosol_13. MNXR111669_c13_r, no gene assigned.
- MNXM2078 => MNXM26 + MNXM733979 in the cytosol_13. MNXR111669_c13, no gene assigned.
- MNXM26 + MNXM3159 => MNXM1 + MNXM1104266 + MNXM733230 in the cytosol_13. MNXR116529_c13_r, encoded by HLV40_RS00235 or HLV40_RS03530 or HLV40_RS04555 or HLV40_RS04580 or HLV40_RS04620 or HLV40_RS05375 or HLV40_RS09930 or HLV40_RS10285 or HLV40_RS11035 or HLV40_RS11535 or HLV40_RS12360 or HLV40_RS14380.
- MNXM26 + MNXM3159 => MNXM1 + MNXM1104266 + MNXM733231 in the cytosol_13. MNXR173359_c13_r, encoded by HLV40_RS00235 or HLV40_RS03530 or HLV40_RS04555 or HLV40_RS04580 or HLV40_RS04620 or HLV40_RS05375 or HLV40_RS09930 or HLV40_RS10285 or HLV40_RS11035 or HLV40_RS11535 or HLV40_RS12360 or HLV40_RS14380.
- MNXM1104774 + MNXM26 => MNXM25 + MNXM1104266 in the cytosol_13. MNXR188880_c13_r, encoded by HLV40_RS09005.
- MNXM3 + MNXM1108206 + MNXM90752 => MNXM1 + MNXM11 + MNXM728294 + MNXM730168 in the cytosol_13. MNXR153042_c13, encoded by HLV40_RS06565.
- MNXM3 + H2O + MNXM37 + MNXM1108206 => 2 MNXM1 + MNXM11 + MNXM728294 + MNXM741173 + MNXM1107821 in the cytosol_13. MNXR153021_c13, encoded by HLV39_RS02730.
- MNXM3 + MNXM1107821 + MNXM90665 => MNXM1 + MNXM11 + MNXM728294 + MNXM741178 in the cytosol_13. MNXR153029_c13, no gene assigned.
- MNXM29 + MNXM1107821 => H2O + MNXM8664 in the cytosol_13. MNXR137145_c13_r, encoded by HLV40_RS07695.
- H2O + MNXM8664 => MNXM29 + MNXM1107821 in the cytosol_13. MNXR137145_c13, encoded by HLV40_RS07695.
- MNXM29 + MNXM734590 => MNXM1802 in the cytosol_13. MNXR123321_c13_r, no gene assigned.
- MNXM29 + MNXM1108206 => H2O + MNXM731368 in the cytosol_13. MNXR154646_c13_r, encoded by HLV40_RS07695.
- H2O + MNXM731368 => MNXM29 + MNXM1108206 in the cytosol_13. MNXR154646_c13, encoded by HLV40_RS07695.
- MNXM29 + MNXM37 => H2O + MNXM1093059 in the cytosol_13. MNXR154653_c13_r, encoded by HLV40_RS07695.
- H2O + MNXM1093059 => MNXM29 + MNXM37 in the cytosol_13. MNXR154653_c13, encoded by HLV40_RS07695.
- MNXM29 + MNXM741173 => H2O + MNXM8667 in the cytosol_13. MNXR137140_c13_r, encoded by HLV40_RS07695.
- H2O + MNXM8667 => MNXM29 + MNXM741173 in the cytosol_13. MNXR137140_c13, encoded by HLV40_RS07695.
- MNXM29 + MNXM738804 => H2O + MNXM1093061 in the cytosol_13. MNXR154657_c13_r, encoded by HLV40_RS07695.
- H2O + MNXM1093061 => MNXM29 + MNXM738804 in the cytosol_13. MNXR154657_c13, encoded by HLV40_RS07695.
- H2O + MNXM29 + MNXM1102150 => MNXM1103936 + MNXM737787 in the cytosol_13. MNXR188117_c13_r, encoded by HLV40_RS13260.
- MNXM737787 + MNXM736325 => MNXM1 + MNXM1103302 + MNXM7664 in the cytosol_13. MNXR103268_c13, encoded by HLV40_RS11605.
- MNXM1103302 + MNXM11398 => MNXM66 + MNXM8382 in the cytosol_13. MNXR136257_c13_r, encoded by HLV40_RS00840.
- MNXM509 + MNXM66 => MNXM223 + MNXM77 in the cytosol_13. MNXR99881_c13, encoded by HLV40_RS00985.
- H2O + MNXM77 => MNXM9 + MNXM460 in the cytosol_13. MNXR95764_c13, encoded by HLV40_RS13170.
- MNXM73 + MNXM460 => MNXM23 + MNXM77 in the cytosol_13. MNXR97364_c13, encoded by HLV40_RS04535 or (HLV40_RS00355 and HLV40_RS13675) or (HLV40_RS04535 and HLV40_RS13675) or (HLV40_RS04535 and HLV40_RS04540 and HLV40_RS13675).
- MNXM77 + MNXM729261 => MNXM727276 + MNXM731567 in the cytosol_13. MNXR147135_c13, encoded by HLV40_RS00660.
- MNXM435 + MNXM77 => MNXM1104787 in the cytosol_13. MNXR191073_c13_r, encoded by HLV40_RS04495.
- MNXM1104787 => MNXM435 + MNXM77 in the cytosol_13. MNXR191073_c13, encoded by HLV40_RS04495.
- MNXM3 + MNXM435 => MNXM1 + MNXM40333 + MNXM739946 in the cytosol_13. MNXR146589_c13, encoded by HLV40_RS14800.
- MNXM40333 + MNXM1102191 => MNXM3 + MNXM1103302 in the cytosol_13. MNXR190870_c13_r, encoded by HLV40_RS00690.
- MNXM1103302 + MNXM11396 => MNXM66 + MNXM8381 in the cytosol_13. MNXR136258_c13_r, encoded by HLV40_RS00840.
- H2O + MNXM66 => MNXM9 + MNXM89612 in the cytosol_13. MNXR99894_c13, encoded by HLV40_RS16165.
- MNXM8 + MNXM89612 => MNXM1 + MNXM10 + MNXM435 in the cytosol_13. MNXR95709_c13_r, encoded by HLV40_RS02675 or HLV40_RS04575 or HLV40_RS06205 or HLV40_RS09930 or HLV40_RS09935 or HLV40_RS14195.
- MNXM66 + MNXM736328 => MNXM1 + MNXM1103302 + MNXM5272 in the cytosol_13. MNXR102590_c13, encoded by HLV40_RS00840.
- MNXM1103302 + MNXM11360 => MNXM66 + MNXM8378 in the cytosol_13. MNXR136259_c13_r, encoded by HLV40_RS00840.
- MNXM66 + MNXM736325 => MNXM1 + MNXM1103302 + MNXM5271 in the cytosol_13. MNXR102591_c13, encoded by HLV40_RS00840.
- MNXM1103302 + MNXM11394 => MNXM66 + MNXM8380 in the cytosol_13. MNXR136260_c13_r, encoded by HLV40_RS00840.
- MNXM66 + MNXM736316 => MNXM1 + MNXM1103302 + MNXM739994 in the cytosol_13. MNXR145990_c13, encoded by HLV40_RS00840.
- H2O + MNXM739994 => MNXM9 + MNXM739991 in the cytosol_13. MNXR145982_c13, encoded by HLV40_RS13655.
- MNXM66 + MNXM736453 => MNXM1 + MNXM1103302 + MNXM739997 in the cytosol_13. MNXR145992_c13, encoded by HLV40_RS00840.
- H2O + MNXM739997 => MNXM9 + MNXM737492 in the cytosol_13. MNXR145984_c13, encoded by HLV40_RS13655.
- MNXM66 + MNXM736319 => MNXM1 + MNXM1103302 + MNXM5269 in the cytosol_13. MNXR102596_c13, encoded by HLV40_RS00840.
- H2O + MNXM5269 => MNXM9 + MNXM731815 in the cytosol_13. MNXR102567_c13, encoded by HLV40_RS13655.
- H2O + MNXM5269 => MNXM1 + MNXM9 + MNXM162552 in the cytosol_13. MNXR135936_c13, no gene assigned.
- MNXM66 + MNXM12236 => MNXM77 + MNXM89812 in the cytosol_13. MNXR135017_c13, encoded by HLV40_RS00985 or HLV40_RS01555.
- MNXM732880 + MNXM77 => MNXM731750 in the cytosol_13. MNXR153527_c13_r, encoded by HLV40_RS09035 or HLV40_RS14375.
- MNXM731750 => MNXM732880 + MNXM77 in the cytosol_13. MNXR153527_c13, encoded by HLV40_RS09035 or HLV40_RS14375.
- MNXM77 => MNXM739946 in the cytosol_13. MNXR146574_c13_r, encoded by HLV40_RS08560.
- MNXM739946 + MNXM1108350 => MNXM256 + MNXM186 in the cytosol_13. MNXR110598_c13_r, encoded by HLV40_RS04430 or HLV40_RS04550.
- MNXM258 + MNXM186 => MNXM1107898 + MNXM739946 in the cytosol_13. MNXR106812_c13_r, encoded by HLV40_RS04430 or HLV40_RS04550.
- MNXM1107898 + MNXM739945 => MNXM258 + MNXM186 in the cytosol_13. MNXR146555_c13_r, encoded by HLV40_RS04430.